One subsystem of 1095685.4 (emmamglass/PATHGENN), a genome-scale metabolic model of Neisseria meningitidis M7124: 14 reactions and 21 genes.
The model file names no subsystems; reactions are grouped by the subsystem or pathway that their identifiers have in BiGG, VMH, KEGG or MetaCyc, so a group may be only a fragment of its pathway.
Gene identifiers with a prefix, such as nmc:NMC1773, appear to be sequence matches in KEGG and can belong to other species.

reaction | equation | compartment | EC | gene rule | PMID
L-Aspartate Oxidase | O2 + L-Aspartate -> Iminoaspartate + H2O2 | cytosol | 1.4.3.16 | nmc:NMC1773 | -
Quinolinate Synthase | Glycerone-phosphate + Iminoaspartate -> 2 H2O + Phosphate + H+ + Quinolinate | cytosol | 2.5.1.72 | saga:M5M_19155 or nmd:NMBG2136_1708 | -
Nicotinamide ribonucleotide phosphohydrolase | Nicotinamide ribonucleotide + H2O <-> N-Ribosylnicotinamide + Phosphate | cytosol | 3.1.3.5 | nme:NMB2015 or bana:BARAN1_0251 or nmd:NMBG2136_1373 or pib:BBD41_29180 or vpf:M634_19275 | -
Nicotinamide-D-ribonucleotide amidohydrolase | H2O + Nicotinamide ribonucleotide <-> NH3 + Nicotinate ribonucleotide | cytosol | 3.5.1.42 | dal:Dalk_4012 or nme:NMB0043 | -
Nicotinate D-ribonucleotide phosphohydrolase | Nicotinate ribonucleotide + H2O -> Nicotinate D-ribonucleoside + Phosphate | cytosol | 3.1.3.5 | nme:NMB2015 or bana:BARAN1_0251 or nmd:NMBG2136_1373 or pib:BBD41_29180 or vpf:M634_19275 | -
Nicotinate Phosphoribosyltransferase | PPi + Nicotinate ribonucleotide <-> Niacin + PRPP | cytosol | 2.4.2.11 | aaxa:NCTC10138_01451 or ncz:NCTC10294_00984 | -
Nicotinamidase | Nicotinamide + H2O <-> NH3 + Niacin | cytosol | 3.5.1.19, 3.5.1.4 | nmc:NMC2135 | -
Atp:Nicotinamide-Nucleotide Adenylyltransferase, Nucleus | ATP + Nicotinate ribonucleotide -> PPi + Deamido-NAD | cytosol | 2.7.7.1, 2.7.7.18 | nmc:NMC2003 or gdj:Gdia_1083 | -
Nad(+) Synthase (Glutamine-Hydrolysing) | Deamido-NAD + H2O + ATP + L-Glutamine -> NAD + PPi + AMP + L-Glutamate + 2 H+ | cytosol | 6.3.5.1 | lhk:LHK_01269 | -
Nad(+) Synthetase | ATP + NH3 + Deamido-NAD -> NAD + PPi + AMP + 2 H+ | cytosol | 6.3.1.5, 6.3.5.1 | nmc:NMC1299 | -
Rxnbwi-19.X | ATP + NAD <-> NADP + ADP + H+ | cytosol | 2.7.1.23 | nme:NMB0807 | -
Atp:Nicotinamide-Nucleotide Adenylyltransferase, Nucleus | ATP + Nicotinamide ribonucleotide <-> NAD + PPi | cytosol | 2.7.7.1, 2.7.7.18 | nmc:NMC2003 or gdj:Gdia_1083 | -
Nad(P)(+) Transhydrogenase (B-Specific) | NAD + NADPH <-> NADH + NADP | cytosol | 1.6.1.1, 1.6.1.2, 1.6.1.3 | nmd:NMBG2136_0949 or nmd:NMBG2136_0951 | -
Methylitaconate delta2-delta3-isomerase | Methylitaconate <-> Dimethylmaleic acid | cytosol | 5.3.3.6 | dku:Desku_3124 | -

Genes: nmc:NMC1773, nme:NMB2015, bana:BARAN1_0251, nmd:NMBG2136_1373, pib:BBD41_29180, vpf:M634_19275, dal:Dalk_4012, nme:NMB0043, lhk:LHK_01269, aaxa:NCTC10138_01451, ncz:NCTC10294_00984, nme:NMB0807, nmc:NMC2003, gdj:Gdia_1083, nmd:NMBG2136_0949, nmd:NMBG2136_0951, saga:M5M_19155, nmd:NMBG2136_1708, nmc:NMC2135, nmc:NMC1299, dku:Desku_3124

Subsystem: Nicotinate and nicotinamide metabolism